One subsystem of SRR9205578.asm1 (Gibbons-Lab/2021_microbiome_course_data), a genome-scale metabolic model of an organism or community that the file does not name: 5 reactions and 8 genes.
The model file names no subsystems; reactions are grouped by the subsystem or pathway that their identifiers have in BiGG, VMH, KEGG or MetaCyc, so a group may be only a fragment of its pathway.

- 3-Hydroxypropanal + H+ + NADH <=> 1,3-Propanediol + NAD+ in the cytosol. 1,3-propanediol dehydrogenase (EC 1.1.1.202), encoded by k141_12_239. Rhea 23188, 23189; KEGG R03119; MetaNetX MNXR94691.
- Butanoyl-CoA <=> Isobutyryl-CoA in the cytosol. Isobutyryl-CoA mutase (EC 5.4.99.13), encoded by k141_12_172. Rhea 13141, 13142; KEGG R01181; MetaNetX MNXR100777.
- Acetoacetate + Succinyl-CoA <=> Acetoacetyl-CoA + Succinate in the cytosol. 3-oxoacid CoA-transferase (Succinyl-CoA: acetoacetate) (EC 2.8.3.5), encoded by k141_43_27. Rhea 25480, 25481; KEGG R00410; MetaNetX MNXR102148.
- 2 H+ [periplasm] + Menaquinone 8 [cytosol] + Succinate [cytosol] => Fumarate [cytosol] + 2 H+ [cytosol] + Menaquinol 8 [cytosol]. Fumarate reductase / succinate dehydrogenase (irreversible) (periplasmic, membrane potential dissipating), encoded by k141_11_41 or (k141_5_66 and k141_5_67 and k141_5_68). MetaNetX MNXR99638.
- ATP + Phosphate + Pyruvate => AMP + H+ + Phosphoenolpyruvate + Diphosphate in the cytosol. Pyruvate,phosphate dikinase. (EC 2.7.9.1), encoded by k141_12_177. Rhea 10756, 10757; KEGG R00206; MetaNetX MNXR103107.

Genes: k141_12_239, k141_11_41, k141_5_66, k141_5_67, k141_5_68, k141_12_172, k141_43_27, k141_12_177

Subsystem: Central Metabolism